One subsystem of model_Lplantarum_diamond_sampler (BioSystemsUM/merlinv4_paper), a genome-scale metabolic model of Lactiplantibacillus plantarum WCFS1: 11 reactions and 11 genes.

1. 1-(5-Phospho-D-ribosyl)-ATP + H2O <=> Phosphoribosyl-AMP + Diphosphate, EC 3.6.1.31
   H2O + 1-(5-Phospho-D-ribosyl)-ATP <-> Diphosphate + Phosphoribosyl-AMP  (inside)
   Genes: lp_2552
   KEGG R04035

2. Phosphoribosyl-AMP + H2O <=> 5-(5-Phospho-D-ribosylaminoformimino)-1-(5-phosphoribosyl)-imidazole-4-carboxamide, EC 3.5.4.19
   H2O + Phosphoribosyl-AMP <-> 5-(5-Phospho-D-ribosylaminoformimino)-1-(5-phosphoribosyl)-imidazole-4-carboxamide  (inside)
   Genes: lp_2553
   KEGG R04037

3. 5-(5-Phospho-D-ribosylaminoformimino)-1-(5-phosphoribosyl)-imidazole-4-carboxamide <=> N-(5'-Phospho-D-1'-ribulosylformimino)-5-amino-1-(5''-phospho-D-ribosyl)-4-imidazolecarboxamide, EC 5.3.1.16
   5-(5-Phospho-D-ribosylaminoformimino)-1-(5-phosphoribosyl)-imidazole-4-carboxamide <-> N-(5'-Phospho-D-1'-ribulosylformimino)-5-amino-1-(5''-phospho-D-ribosyl)-4-imidazolecarboxamide  (inside)
   Genes: lp_2556
   KEGG R04640

4. N-(5'-Phospho-D-1'-ribulosylformimino)-5-amino-1-(5''-phospho-D-ribosyl)-4-imidazolecarboxamide + L-Glutamine <=> D-erythro-1-(Imidazol-4-yl)glycerol 3-phosphate + 1-(5'-Phosphoribosyl)-5-amino-4-imidazolecarboxamide + L-Glutamate, EC 4.3.2.10
   N-(5'-Phospho-D-1'-ribulosylformimino)-5-amino-1-(5''-phospho-D-ribosyl)-4-imidazolecarboxamide + L-Glutamine <-> 1-(5'-Phosphoribosyl)-5-amino-4-imidazolecarboxamide + L-Glutamate + D-erythro-1-(Imidazol-4-yl)glycerol 3-phosphate  (inside)
   Genes: lp_2554 and lp_2557
   KEGG R04558

5. L-Histidinol phosphate + 2-Oxoglutarate <=> 3-(Imidazol-4-yl)-2-oxopropyl phosphate + L-Glutamate, EC 2.6.1.9
   L-Histidinol phosphate + 2-Oxoglutarate <-> L-Glutamate + 3-(Imidazol-4-yl)-2-oxopropyl phosphate  (inside)
   Genes: lp_2551
   KEGG R03243

6. D-erythro-1-(Imidazol-4-yl)glycerol 3-phosphate <=> 3-(Imidazol-4-yl)-2-oxopropyl phosphate + H2O, EC 4.2.1.19
   D-erythro-1-(Imidazol-4-yl)glycerol 3-phosphate <-> H2O + 3-(Imidazol-4-yl)-2-oxopropyl phosphate  (inside)
   Genes: lp_2558
   KEGG R03457

7. L-Histidinol phosphate + H2O <=> L-Histidinol + Orthophosphate, EC 3.1.3.15
   H2O + L-Histidinol phosphate <-> L-Histidinol + Orthophosphate  (inside)
   Genes: lp_2563
   KEGG R03013

8. L-Histidinol + NAD+ <=> L-Histidinal + NADH + H+, EC 1.1.1.23
   L-Histidinol + NAD+ <-> H+ + NADH + L-Histidinal  (inside)
   Genes: lp_2559
   KEGG R03012

9. L-Histidinal + H2O + NAD+ <=> L-Histidine + NADH + H+, EC 1.1.1.23
   H2O + NAD+ + L-Histidinal <-> H+ + L-Histidine + NADH  (inside)
   Genes: lp_2559
   KEGG R01163

10. Imidazole-4-acetaldehyde + NAD+ + H2O <=> Imidazole-4-acetate + NADH + H+, EC 1.2.1.3
   H2O + NAD+ + Imidazole-4-acetaldehyde <-> H+ + NADH + Imidazole-4-acetate  (inside)
   Genes: lp_2873
   KEGG R04065

11. 1-(5-Phospho-D-ribosyl)-ATP + Diphosphate <=> ATP + 5-Phospho-alpha-D-ribose 1-diphosphate, EC 2.4.2.17
   Diphosphate + 1-(5-Phospho-D-ribosyl)-ATP <-> ATP + 5-Phospho-alpha-D-ribose 1-diphosphate  (inside)
   Genes: lp_2560
   KEGG R01071

Genes: lp_2558, lp_2552, lp_2556, lp_2553, lp_2559, lp_2563, lp_2873, lp_2551, lp_2554, lp_2557, lp_2560

Subsystem: Histidine metabolism